Lactobacillus paracasei NRIC 1917 (Tjmoutinho/Lactobacillus): Pentose and glucuronate interconversions
Organism: Lacticaseibacillus paracasei NRIC 1917
10 reactions and 12 genes.
The model file names no subsystems; reactions are grouped by the subsystem or pathway that their identifiers have in BiGG, VMH, KEGG or MetaCyc, so a group may be only a fragment of its pathway.

1. L-ribulose-5-phosphate 4-epimerase (rxn04082_c), EC 5.1.3.4
   L-ribulose-5-phosphate <-> D-Xylulose5-phosphate  (cytosol)
   Genes: 1435039_._3_._peg_._259 or 1435039_._3_._peg_._411

2. ATP:D-ribulose 5-phosphotransferase (rxn01114_c), EC 2.7.1.16, 2.7.1.47
   ATP + D-Ribulose <-> ADP + H+ + D-Ribulose5-phosphate  (cytosol)
   Genes: 1435039_._3_._peg_._2920

3. D-xylose aldose-ketose-isomerase (rxn01044_c), EC 5.3.1.5
   Xylose <-> D-Lyxulose  (cytosol)
   Genes: 1435039_._3_._peg_._1581

4. UTP:alpha-D-glucose-1-phosphate uridylyltransferase (rxn00213_c), EC 2.7.7.9
   UTP + Glucose-1-phosphate <-> PPi + UDP-glucose  (cytosol)
   Genes: 1435039_._3_._peg_._1545

5. rxn05122 (rxn05122_c), EC 3.2.1.67
   H2O + Digalacturonate <-> 2 D-Galacturonate  (cytosol)
   Genes: 1435039_._3_._peg_._1758

6. 2-Dehydro-3-deoxy-D-gluconate:NAD+ 5-oxidoreductase (rxn01124_c), EC 1.1.1.125, 1.1.1.127
   NAD + 2-keto-3-deoxygluconate <-> NADH + H+ + 2,5-Diketo-3-deoxy-D-gluconate  (cytosol)
   Genes: 1435039_._3_._peg_._797 or 1435039_._3_._peg_._797

7. L-ribulose-5-phosphate 3-epimerase (rxn02321_c), EC 5.-.-.-, 5.1.3.1, 5.1.3.22
   L-ribulose-5-phosphate <-> L-Xylulose 5-phosphate  (cytosol)
   Genes: 1435039_._3_._peg_._2162 or 1435039_._3_._peg_._2620

8. L-Arabitol:NADP+ 1-oxidoreductase (rxn01291_c), EC 1.1.1.21
   NADP + L-Lyxitol <-> NADPH + H+ + L-Arabinose  (cytosol)
   Genes: 1435039_._3_._peg_._609

9. L-Arabinose aldose-ketose-isomerase (rxn01292_c), EC 5.3.1.4
   L-Arabinose <-> L-Ribulose  (cytosol)
   Genes: 1435039_._3_._peg_._2946

10. L-xylulose 1-phosphate glycolaldehyde-lyase (glycerone-phosphate-forming) (rxn01308_c), EC 4.1.2.19
   L-Xylulose 1-phosphate <-> Glycerone-phosphate + Glycolaldehyde  (cytosol)
   Genes: 1435039_._3_._peg_._583

Genes: 1435039_._3_._peg_._259, 1435039_._3_._peg_._411, 1435039_._3_._peg_._2920, 1435039_._3_._peg_._2946, 1435039_._3_._peg_._1581, 1435039_._3_._peg_._1545, 1435039_._3_._peg_._1758, 1435039_._3_._peg_._797, 1435039_._3_._peg_._2162, 1435039_._3_._peg_._2620, 1435039_._3_._peg_._609, 1435039_._3_._peg_._583